Cardiolipin Biosynthesis CL(i-15:0/i-15:0/a-17:0/i-18:0) (PW599837)

Organism: Bos taurus
Category: Metabolic
Propagated by homology from PW451406

Reactions among these elements:
1. Dihydroxyacetone phosphate + NADH => Glycerol 3-phosphate + NAD; catalyst: Glycerol-3-phosphate dehydrogenase [NAD(+)], cytoplasmic (GPD1)
2. Isopentadecanoyl-CoA + Glycerol 3-phosphate => Coenzyme A + LysoPA(i-15:0/0:0); catalyst: Glycerol-3-phosphate acyltransferase

Proteins:
Glycerol-3-phosphate dehydrogenase [NAD(+)], cytoplasmic (GPD1, Q5EA88); Glycerol-3-phosphate dehydrogenase [NAD(+)], cytoplasmic (GPD1, Q2HJE6); Phosphatidate cytidylyltransferase 2 (CDS2, A0JNC1); CDP-diacylglycerol--glycerol-3-phosphate 3-phosphatidyltransferase, mitochondrial (PGS1, Q2KJ28); Glycerol-3-phosphate acyltransferase; 1-Acyl-sn-glycerol-3-phosphate acyltransferase epsilon; Phosphatidylglycerophosphatase and protein-tyrosine phosphatase 1; Cardiolipin synthase

Genes in the diagram:
GPAM, AGPAT4, PTPMT1, CRLS1

Metabolites:
CDP-DG(a-17:0/i-18:0); CDP-DG(i-15:0/i-15:0); Coenzyme A; Cytidine monophosphate; Cytidine triphosphate; Dihydroxyacetone phosphate; Glycerol 3-phosphate; Hydrogen Ion; Isopentadecanoyl-CoA; LysoPA(i-15:0/0:0); NAD; NADH; PA(i-15:0/i-15:0); PG(16:0/16:0); Phosphate; Pyrophosphate; Water

Summary:
Cardiolipin (CL) is an important component of the inner mitochondrial membrane where it constitutes about 20% of the total lipid composition. It is essential for the optimal function of numerous enzymes that are involved in mitochondrial energy metabolism (Wikipedia). Cardiolipin biosynthesis occurs mainly in the mitochondria, but there also exists an alternative synthesis route for CDP-diacylglycerol that takes place in the endoplasmic reticulum. This second route may supplement this pathway. All membrane-localized enzymes are coloured dark green in the image. First, dihydroxyacetone phosphate (or glycerone phosphate) from glycolysis is used by the cytosolic enzyme glycerol-3-phosphate dehydrogenase [NAD(+)] to synthesize sn-glycerol 3-phosphate. Second, the mitochondrial outer membrane enzyme glycerol-3-phosphate acyltransferase esterifies an acyl-group to the sn-1 position of sn-glycerol 3-phosphate to form 1-acyl-sn-glycerol 3-phosphate (lysophosphatidic acid or LPA). Third, the enzyme 1-acyl-sn-glycerol-3-phosphate acyltransferase converts LPA into phosphatidic acid (PA or 1,2-diacyl-sn-glycerol 3-phosphate) by esterifying an acyl-group to the sn-2 position of the glycerol backbone. PA is then transferred to the inner mitochondrial membrane to continue cardiolipin synthesis. Fourth, magnesium-dependent phosphatidate cytidylyltransferase catalyzes the conversion of PA into CDP-diacylglycerol. Fifth, CDP-diacylglycerol--glycerol-3-phosphate 3-phosphatidyltransferase synthesizes phosphatidylglycerophosphate (PGP). Sixth, phosphatidylglycerophosphatase and protein-tyrosine phosphatase dephosphorylates PGP to form phosphatidylglycerol (PG). Last, cardiolipin synthase catalyzes the synthesis of cardiolipin by transferring a phosphatidyl group from a second CDP-diacylglycerol to PG. It requires a divalent metal cation cofactor.